Chloroalkane and chloroalkene degradation - Geobacillus sp. WCH70
KEGG pathway gwc00625
Organism: Geobacillus sp. WCH70 (Prokaryotes > Bacteria > Bacilli > Geobacillus)
Derived from the reference map by orthology, which does not show that the pathway is active here.
Class: Metabolism > Xenobiotics biodegradation and metabolism

## Reactions
Chloroacetaldehyde => Chloroacetic acid. Chloroacetaldehyde + NAD+ + H2O <=> Chloroacetic acid + NADH + H+ (R05286, EC 1.2.1.3). Catalysed by aldehyde dehydrogenase (NAD+): GWCH70_0808.
trans-3-Chloro-2-propene-1-ol => trans-3-Chloroallyl aldehyde. trans-3-Chloro-2-propene-1-ol + NAD+ <=> trans-3-Chloroallyl aldehyde + NADH + H+ (R05233, EC 1.1.1.1). Catalysed by alcohol dehydrogenase, propanol-preferring: GWCH70_0885.
trans-3-Chloroallyl aldehyde => trans-3-Chloroacrylic acid. trans-3-Chloroallyl aldehyde + H2O <=> trans-3-Chloroacrylic acid + 2 H+ (R05237, EC 1.2.1.3). Catalysed by aldehyde dehydrogenase (NAD+): GWCH70_0808.
cis-3-Chloro-2-propene-1-ol => cis-3-Chloroallyl aldehyde. cis-3-Chloro-2-propene-1-ol + NAD+ <=> cis-3-Chloroallyl aldehyde + NADH + H+ (R05234, EC 1.1.1.1). Catalysed by alcohol dehydrogenase, propanol-preferring: GWCH70_0885.
cis-3-Chloroallyl aldehyde => cis-3-Chloroacrylic acid. cis-3-Chloroallyl aldehyde + H2O <=> cis-3-Chloroacrylic acid + 2 H+ (R05238, EC 1.2.1.3). Catalysed by aldehyde dehydrogenase (NAD+): GWCH70_0808.
